No description (dengxiao01/model_contorl): factor 420 biosynthesis
Organism: Mycobacterium tuberculosis variant bovis AF2122/97
4 reactions and 3 genes.
The model file names no subsystems; reactions are grouped by the subsystem or pathway that their identifiers have in BiGG, VMH, KEGG or MetaCyc, so a group may be only a fragment of its pathway.

1. mnxr145462, EC 2.7.8.28
   GMP + H(+) + dehydro coenzyme F420-0 <=> 7,8-didemethyl-8-hydroxy-5-deazariboflavin + enolpyruvoyl-2-diphospho-5'-guanosine  (generic compartment 1)
   Genes: fbiA;cofD;BQ2027_MB3289

2. mnxr192465, EC 4.3.1.32
   (S)-S-adenosyl-L-methionine + 5-amino-5-(4-hydroxybenzyl)-6-(D-ribitylimino)-5,6-dihydrouracil <=> 5'-deoxyadenosine + 7,8-didemethyl-8-hydroxy-5-deazariboflavin + H(+) + NH4(+) + L-methionine  (generic compartment 1)
   Genes: fbiC;BQ2027_MB1206

3. mnxr170448, EC 2.5.1.147
   (S)-S-adenosyl-L-methionine + 5-amino-6-(D-ribitylamino)uracil + L-tyrosine <=> 5'-deoxyadenosine + 5-amino-5-(4-hydroxybenzyl)-6-(D-ribitylimino)-5,6-dihydrouracil + 2-iminoacetate + H(+) + L-methionine  (generic compartment 1)
   Genes: fbiC;BQ2027_MB1206

4. mnxr145471, EC 2.7.7.105
   GTP + H(+) + phosphoenolpyruvate <=> diphosphate + enolpyruvoyl-2-diphospho-5'-guanosine  (generic compartment 1)
   Genes: fbiD;BQ2027_MB3007